Transport, Outer Membrane in an organism or community that the file does not name
Subsystem of SRR9205675.asm1 (Gibbons-Lab/2021_microbiome_course_data), a genome-scale metabolic model of an organism or community that the file does not name. It holds 44 reactions and 8 genes.
The model file names no subsystems; reactions are grouped by the subsystem or pathway that their identifiers have in BiGG, VMH, KEGG or MetaCyc, so a group may be only a fragment of its pathway.

1. 2 5 diketo D gluconate transport via diffusion  extracellular to periplasm
   2,5-diketo-D-gluconate [extracellular space] ⇌ 2,5-diketo-D-gluconate [periplasm]

2. Ketogluconate transport via diffusion  extracellular to periplasm
   2-Dehydro-D-gluconate [extracellular space] ⇌ 2-Dehydro-D-gluconate [periplasm]

3. 3-methylbutanoic acid transport via diffusion (extracellular to periplasm)
   3-Methylbutanoic acid [extracellular space] ⇌ 3-Methylbutanoic acid [periplasm]

4. 4 Oxopentanoate transport via diffusion
   4 Oxopentanoate [extracellular space] ⇌ 4 Oxopentanoate [periplasm]

5. Ampicilin transport  extracellular
   Ampicillin [extracellular space] ⇌ Ampicillin [periplasm]

6. L Carnosine transport via diffusion  extracellular to periplasm
   L-Carnosine [extracellular space] ⇌ L-Carnosine [periplasm]

7. Chloramphenicol transport via TolC system
   Chloramphenicol [periplasm] + H+ [periplasm] → Chloramphenicol [extracellular space] + H+ [cytosol]
   Genes: k141_105_27 or (k141_0_12 and k141_140_23) or (k141_140_23 and k141_63_148) or (k141_0_12 and k141_140_23 and k141_63_147)

8. Co transport via diffusion (extracellular to periplasm)
   Carbon monoxide [extracellular space] ⇌ Carbon monoxide [periplasm]
   Genes: none (spontaneous)

9. Doxorubicin transport via TolC system
   Doxorubicin [periplasm] + H+ [periplasm] → Doxorubicin [extracellular space] + H+ [cytosol]
   Genes: (k141_0_12 and k141_140_23) or (k141_140_23 and k141_63_148)

10. Ferric-dicitrate transport via ton system (extracellular)
   Fe(III)dicitrate [extracellular space] + H+ [periplasm] → Fe(III)dicitrate [periplasm] + H+ [cytosol]
   Genes: k141_110_57

11. Fe-enterobactin transport via ton system (extracellular)
   Fe-enterobactin [extracellular space] + H+ [periplasm] → Fe-enterobactin [periplasm] + H+ [cytosol]
   Genes: k141_110_67

12. Fusidic acid transport via TolC system
   Fusidic acid [periplasm] + H+ [periplasm] → Fusidic acid [extracellular space] + H+ [cytosol]
   Genes: (k141_0_12 and k141_140_23) or (k141_140_23 and k141_63_148)

13. Bicarbonate transport via diffusion (extracellular to periplasm)
   Bicarbonate [extracellular space] ⇌ Bicarbonate [periplasm]

14. Heptanoate transport via diffusion  extracellular to periplasm
   Heptanoate [extracellular space] → Heptanoate [periplasm]

15. Maltohexaose transport via diffusion (extracellular to periplasm) irreversible
   Maltohexaose [extracellular space] → Maltohexaose [periplasm]

16. MaltoseMaltotriose transport via diffusion (extracellular to periplasm) irreversible
   Maltose [extracellular space] → Maltose [periplasm]

17. 1-O-methyl-Beta-D-glucuronate via diffusion (extracellular)
   1-O-methyl-Beta-D-glucuronate [extracellular space] ⇌ 1-O-methyl-Beta-D-glucuronate [periplasm]

18. M xylene  outer membrane porin transport
   M-Xylene [extracellular space] ⇌ M-Xylene [periplasm]

19. Nitrogen exchange, diffusion (extra-organism to periplasm)
   Nitrogen [extracellular space] ⇌ Nitrogen [periplasm]

20. 1  Phenyldecanoic acid transport via diffusion  extracellular to periplasm
   10 Phenyldecanoic acid [extracellular space] → 10 Phenyldecanoic acid [periplasm]

21. 7 Phenylheptanoic acid transport via diffusion  extracellular to periplasm
   7 Phenylheptanoic acid [extracellular space] → 7 Phenylheptanoic acid [periplasm]

22. 6 Phenylhexanoic transport via diffusion  extracellular to periplasm
   6 Phenylhexanoic acid [extracellular space] → 6 Phenylhexanoic acid [periplasm]

23. 9 Phenylnonanoic acid transport via diffusion  extracellular to periplasm
   9 Phenylnonanoic acid [extracellular space] → 9 Phenylnonanoic acid [periplasm]

24. 8 Phenyloctanoic acid transport via diffusion  extracellular to periplasm
   8 Phenyloctanoic acid [extracellular space] → 8 Phenyloctanoic acid [periplasm]

25. 5 Phenylvaleric acid transport via diffusion  extracellular to periplasm
   5 phenylvaleric acid [extracellular space] → 5 phenylvaleric acid [periplasm]

26. Pentanoate transport via diffusion (extracellular to periplasm)
   Pentanoate [extracellular space] ⇌ Pentanoate [periplasm]

27. P xylene  outer membrane porin transport
   P-methyltoluene [extracellular space] ⇌ P-methyltoluene [periplasm]

28. R 3 Hydroxy acid transport diffusion C50  extracellular to periplasm
   3 Hydroxypentanoic acid [periplasm] ⇌ 3 Hydroxypentanoic acid [extracellular space]

29. R 3 Hydroxy acid transport diffusion C70  extracellular to periplasm
   3 hydroxyheptanoic acid [periplasm] ⇌ 3 hydroxyheptanoic acid [extracellular space]

30. R 3 Hydroxyphenyl acid transport diffusion C100  extracellularperiplasm
   3 Hydroxy 10 phenyldecanoic acid [periplasm] ⇌ 3 Hydroxy 10 phenyldecanoic acid [extracellular space]

31. R 3 Hydroxyphenyl acid transport diffusion C50  extracellularperiplasm
   3 Hydroxy 5 phenylpentanoic acic [periplasm] ⇌ 3 Hydroxy 5 phenylpentanoic acic [extracellular space]

32. R 3 Hydroxyphenyl acid transport diffusion C60  extracellularperiplasm
   3 Hydroxy 6 phenylhexanoic acid [periplasm] ⇌ 3 Hydroxy 6 phenylhexanoic acid [extracellular space]

33. R 3 Hydroxyphenyl acid transport diffusion C70  extracellularperiplasm
   3 Hydroxy 7 phenylheptanoic acid [periplasm] ⇌ 3 Hydroxy 7 phenylheptanoic acid [extracellular space]

34. R 3 Hydroxyphenyl acid transport diffusion C80  extracellularperiplasm
   3 Hydroxy 8 phenyloctanoic acid [periplasm] ⇌ 3 Hydroxy 8 phenyloctanoic acid [extracellular space]

35. R 3 Hydroxyphenyl acid transport diffusion C90  extracellularperiplasm
   3 Hydroxy 9 phenylnonanoic acid [periplasm] ⇌ 3 Hydroxy 9 phenylnonanoic acid [extracellular space]

36. Salmochelin S4 Fe III transport via ton system extracellular
   H+ [periplasm] + Salmochelin-S4-Fe-III [extracellular space] → H+ [cytosol] + Salmochelin-S4-Fe-III [periplasm]
   Genes: k141_110_57

37. Siroheme ton dependend transport system  extracellular to periplasm
   H+ [periplasm] + Siroheme [extracellular space] → H+ [cytosol] + Siroheme [periplasm]
   Genes: k141_186_323

38. Trinitrotoluene transport via diffusion  extracellular to periplasm  irreversible
   2 4 6 Trinitrotoluene [extracellular space] → 2 4 6 Trinitrotoluene [periplasm]

39. Toluene  outer membrane porin transport
   Toluene [extracellular space] ⇌ Toluene [periplasm]

40. Tetracycline transport via TolC system
   H+ [periplasm] + Tetracycline [periplasm] → H+ [cytosol] + Tetracycline [extracellular space]
   Genes: k141_105_27 or (k141_0_12 and k141_140_23) or (k141_140_23 and k141_63_148) or (k141_0_12 and k141_140_23 and k141_63_147)

41. Novobiocin transport via diffusion (extracellular to periplasm)
   Novobiocin [extracellular space] ⇌ Novobiocin [periplasm]
   Genes: none (spontaneous)

42. Novobiocin transport via TolC system
   H+ [periplasm] + Novobiocin [periplasm] → H+ [cytosol] + Novobiocin [extracellular space]
   Genes: (k141_0_12 and k141_140_23) or (k141_140_23 and k141_63_148)

43. Protoheme transport irreversible out via diffusion (periplasm to extracellular)
   Protoheme [periplasm] → Protoheme [extracellular space]

44. Heme ton dependend transport system  extracellular to periplasm
   H+ [periplasm] + Protoheme [extracellular space] → H+ [cytosol] + Protoheme [periplasm]
   Genes: k141_186_323